Cardiolipin Biosynthesis CL(a-13:0/i-18:0/19:0/19:0) (SMP0574344)

Organism: Bos taurus
Category: Metabolite Pathway / Metabolic
Propagated by homology from SMP0460383

Summary
Cardiolipin (CL) is an important component of the inner mitochondrial membrane where it constitutes about 20% of the total lipid composition. It is essential for the optimal function of numerous enzymes that are involved in mitochondrial energy metabolism (Wikipedia). Cardiolipin biosynthesis occurs mainly in the mitochondria, but there also exists an alternative synthesis route for CDP-diacylglycerol that takes place in the endoplasmic reticulum. This second route may supplement this pathway. All membrane-localized enzymes are coloured dark green in the image. First, dihydroxyacetone phosphate (or glycerone phosphate) from glycolysis is used by the cytosolic enzyme glycerol-3-phosphate dehydrogenase [NAD(+)] to synthesize sn-glycerol 3-phosphate. Second, the mitochondrial outer membrane enzyme glycerol-3-phosphate acyltransferase esterifies an acyl-group to the sn-1 position of sn-glycerol 3-phosphate to form 1-acyl-sn-glycerol 3-phosphate (lysophosphatidic acid or LPA). Third, the enzyme 1-acyl-sn-glycerol-3-phosphate acyltransferase converts LPA into phosphatidic acid (PA or 1,2-diacyl-sn-glycerol 3-phosphate) by esterifying an acyl-group to the sn-2 position of the glycerol backbone. PA is then transferred to the inner mitochondrial membrane to continue cardiolipin synthesis. Fourth, magnesium-dependent phosphatidate cytidylyltransferase catalyzes the conversion of PA into CDP-diacylglycerol. Fifth, CDP-diacylglycerol--glycerol-3-phosphate 3-phosphatidyltransferase synthesizes phosphatidylglycerophosphate (PGP). Sixth, phosphatidylglycerophosphatase and protein-tyrosine phosphatase dephosphorylates PGP to form phosphatidylglycerol (PG). Last, cardiolipin synthase catalyzes the synthesis of cardiolipin by transferring a phosphatidyl group from a second CDP-diacylglycerol to PG. It requires a divalent metal cation cofactor.

References
PMID 16305752, PMID 16276094, PMID 19393038